# Streptomycin biosynthesis - Bartonella quintana Toulouse
KEGG pathway bqu00521
Organism: Bartonella quintana Toulouse (Prokaryotes > Bacteria > Alphaproteobacteria > Bartonella)
Derived from the reference map by orthology, which does not show that the pathway is active here.
Class: Metabolism > Biosynthesis of other secondary metabolites

Streptomycin is an aminocyclitol-aminoglycoside antibiotic produced by Streptomyces griseus. Streptomycin consists of aminocyclitol (streptidine), 6-deoxyhexose (streptose), and N-methyl-L-glucosamine moieties, which are formed by independent biosynthetic pathways. All of the moieties are derived from D-glucose. The streptidine moiety is synthesized via myo-inositol, which is then oxidized at C-1 and transaminated to give scyllo-inosamine. After phosphorylation, the compound is transamidinated by arginine. The same procedure is repeated at the C-3 position. The streptose moiety is made from D-glucose via a dTDP-glucose pathway. The exact biosynthetic route for the N-methyl-L-glucosamine moiety is unknown, though the biosynthetic gene cluster have been proposed.

## Reactions
* D-Glucose 1-phosphate <=> D-Glucose 6-phosphate (R08639, EC 5.4.2.2). Catalysed by phosphoglucomutase: pgm (BQ10790).
* 1D-myo-Inositol 3-phosphate => myo-Inositol. 1D-myo-Inositol 3-phosphate + H2O <=> myo-Inositol + Orthophosphate (R01187, EC 3.1.3.25). Catalysed by myo-inositol-1(or 4)-monophosphatase: suhB (BQ11950), BQ02520.
